A KEGG organism pathway
Organism: Mannheimia haemolytica M42548 (Prokaryotes > Bacteria > other Gammaproteobacteria > Mannheimia)
Projected from a reference pathway through KEGG orthologs, so not all of it need apply to this organism.

Reactions
* L-Aspartate => 4-Phospho-L-aspartate. ATP + L-Aspartate <=> ADP + 4-Phospho-L-aspartate (R00480, EC 2.7.2.4). Catalysed by aspartate kinase: lysC (MHH_c19740); bifunctional aspartokinase / homoserine dehydrogenase 1: thrA (MHH_c26940).
* Pyruvate + L-Aspartate 4-semialdehyde => (2S,4S)-4-Hydroxy-2,3,4,5-tetrahydrodipicolinate. L-Aspartate 4-semialdehyde + Pyruvate <=> (2S,4S)-4-Hydroxy-2,3,4,5-tetrahydrodipicolinate + H2O (R10147, EC 4.3.3.7). Catalysed by 4-hydroxy-tetrahydrodipicolinate synthase: dapA (MHH_c13710).
* (2S,4S)-4-Hydroxy-2,3,4,5-tetrahydrodipicolinate => 2,3,4,5-Tetrahydrodipicolinate. 2,3,4,5-Tetrahydrodipicolinate + NAD+ + H2O <=> (2S,4S)-4-Hydroxy-2,3,4,5-tetrahydrodipicolinate + NADH + H+ (R04198, EC 1.17.1.8). Catalysed by 4-hydroxy-tetrahydrodipicolinate reductase: dapB (MHH_c20340).
* (2S,4S)-4-Hydroxy-2,3,4,5-tetrahydrodipicolinate => 2,3,4,5-Tetrahydrodipicolinate. 2,3,4,5-Tetrahydrodipicolinate + NADP+ + H2O <=> (2S,4S)-4-Hydroxy-2,3,4,5-tetrahydrodipicolinate + NADPH + H+ (R04199, EC 1.17.1.8). Catalysed by 4-hydroxy-tetrahydrodipicolinate reductase: dapB.

Other genes on the map
* asd (MHH_c16370): aspartate-semialdehyde dehydrogenase Asd [K00133; EC 1.2.1.11]

Name of this pathway: Monobactam biosynthesis - Mannheimia haemolytica M42548
KEGG pathway mhx00261
Class: Metabolism > Biosynthesis of other secondary metabolites
